Path2Models BMID000000141717: beta-Alanine metabolism
Organism: Flavobacterium branchiophilum (strain FL-15)
7 reactions and 9 genes.
The model assigns no subsystems; reactions are grouped by the KEGG pathway of their KEGG reaction, so a group may be only a fragment of its pathway. Arrows are two-way because the pipeline did not curate directions.

1. 4-aminobutanal:NAD+ 1-oxidoreductase (MNXR337_i), EC 1.2.1.-, 1.2.1.19, 1.2.1.3
   H2O + 4-ammoniobutanal + NAD(+) ⇌ 2 H(+) + NADH(2-) + 4-aminobutanoate  (intracellular)
   Genes: FBFL15_0560 or FBFL15_1270 or FBFL15_1538

2. 3-aminopropanal:NAD+ oxidoreductase (MNXR938_i), EC 1.2.1.-, 1.2.1.19, 1.2.1.3, 1.2.1.5, 1.2.1.8
   H2O + 3-ammoniopropanal + NAD(+) ⇌ 2 H(+) + NADH(2-) + beta-alanine zwitterion  (intracellular)
   Genes: FBFL15_0560 or FBFL15_1270 or FBFL15_1538

3. beta-alanine:2-oxoglutarate aminotransferase (MNXR32735_i), EC 2.6.1.19, 2.6.1.55
   3-oxopropanoate + L-glutamate ⇌ beta-alanine zwitterion + 2-oxoglutarate  (intracellular)
   Genes: FBFL15_1059

4. (R)-Pantoate:beta-alanine ligase (AMP-forming) (MNXR4088_i), EC 6.3.2.1
   H(+) + diphosphate(3-) + AMP + (R)-pantothenate ⇌ beta-alanine zwitterion + ATP + (R)-pantoate  (intracellular)
   Genes: FBFL15_0296 or MetaCyc_GHGD_296_MONOMER

5. L-aspartate 1-carboxy-lyase (beta-alanine-forming) (MNXR855_i), EC 4.1.1.11, 4.1.1.15
   H(+) + L-aspartate(1-) ⇌ CO(2) + beta-alanine zwitterion  (intracellular)
   Genes: FBFL15_0297 or MetaCyc_GHGD_297_MONOMER

6. L-Alanine:3-oxopropanoate aminotransferase (MNXR738_i), EC 2.6.1.18
   3-oxopropanoate + L-alanine zwitterion ⇌ beta-alanine zwitterion + pyruvate  (intracellular)
   Genes: FBFL15_1059

7. S-adenosylmethioninamine:spermidine 3-aminopropyltransferase (MNXR4895_i), EC 2.5.1.16, 2.5.1.22
   H(+) + 5'-S-methyl-5'-thioadenosine + spermine(4+) ⇌ spermidine(3+) + S-adenosylmethioninaminium  (intracellular)
   Genes: FBFL15_0530

Genes: FBFL15_0560, FBFL15_1270, FBFL15_1538, FBFL15_0530, FBFL15_1059, FBFL15_0296, MetaCyc_GHGD_296_MONOMER, FBFL15_0297, MetaCyc_GHGD_297_MONOMER